Exchange and demand reactions in Achromobacter xylosoxidans
Subsystem of Achromobacter xylosoxidans GCA_001457475.1 (cristalzucsd/Achromobacter_xylosoxidans), a genome-scale metabolic model of Achromobacter xylosoxidans. It holds 356 reactions.

Boundary reactions, extracellular, both ways: Phosphate; CO2; Iron (Fe3+); H+; Manganese; Succinate; Fe2+; Zinc; Magnesium; Calcium; Nickel; Copper; Selenate; Co2+; H2O; Molybdate; Sulfate; Ammonium; Potassium; Sodium; Chloride; O2; Tungstate; Selenite.
Boundary reactions, extracellular, leaves the system: L-Methionine; L-Methionine Sulfoxide; N-Acetyl-D-glucosamine; Cellobiose; L-Carnitine; Hypoxanthine; L-Isoleucine; Choline; L-Lactate; L-Leucine; D-Gluconate; Nitrate; Ornithine; L-Glutamine; L-Proline; Glycerol; D-Mannose; Adenine; 4-Aminobutanoate; Acetate; 2-Oxoglutarate; L-Alanine; L-Arginine; L-Aspartate; Pyruvate; Thymidine; D-Ribose; L-Tyrosine; Cytidine; Deoxycytidine; Fumarate; D-Sorbitol; L-Glutamate; Guanine; Biotin; Putrescine; Spermidine; Thymine; Xanthosine; D-Glucose; Allantoin; Uracil; L-Valine; Xanthine; Deoxyguanosine; L-Arabinose; D-Fructose; D-Galactose; D-Xylose; Deoxyuridine; Formate; Glycine; Hydrogen; L-Lysine; L-Serine; Thiamin; L-Tryptophan; Deoxyinosine; FMN; Oxidized glutathione; Trimethylamine N-oxide; Acetaldehyde; Melibiose; Sucrose; Trehalose; Hexadecenoate (n-C16:1); D-Lactate; Tetradecenoate (n-C14:1); Hydrogen sulfide; Reduced glutathione; Meso-2,6-Diaminoheptanedioate; N-Acetylneuraminate; AMP; Dihydroxyacetone; L-Fucose; D-Methionine; L-tartrate; Taurine; Maltopentaose; D-Glyceraldehyde; D-Glucuronate; NMN; Urea; D-Fructose 6-phosphate; L-Rhamnose; Tetradecanoate (n-C14:0); Glycolate; D-Glucose 6-phosphate; 2-Dehydro-3-deoxy-D-gluconate; S-Methyl-L-methionine; D-Galactarate; L-Idonate; Indole; 3-hydroxycinnamic acid; Acetoacetate; N-Acetyl-D-mannosamine; D-Galacturonate; Adenosine; Inosine; Glycerol 3-phosphate; Butyrate (n-C4:0); Lactose; Octadecanoate (n-C18:0); Cob(I)alamin; Nicotinate; Deoxyadenosine; D-Serine; D-Glucosamine 6-phosphate; 1,5-Diaminopentane; Octadecenoate (n-C18:1); Cyanate; D-Galactonate; Glycine betaine; Sulfite; L-Ascorbate; Beta-Alanine; Agmatine; Myo-Inositol hexakisphosphate; Phosphonate; Hexanoate (n-C6:0); L-Lyxose; N-Acetylmuramate; Decanoate (n-C10:0); D-Allose; Octanoate (n-C8:0); Gamma-butyrobetaine; L-Xylulose; GDP; GTP; Trimethylamine; D-Fructuronate; Maltotriose; Cobinamide; Aerobactin; Coprogen; Methane; Adenosylcobalamin; Propionate (n-C3:0); Nitric oxide; Flavin adenine dinucleotide oxidized; Methanol; Fe(III)dicitrate; Fe(III)hydroxamate; Ferrichrome; Fe-enterobactin; Generic ferrioxamine-Fe-III; 3 AMP; Guanosine 3 phosphate; 3 UMP; (R)-Glycerate.
Boundary reactions, extracellular, leaves the system: (enterobacterial common antigen)x4 core oligosaccharide lipid A; D-Malate; Mercury charged 2; Protoheme; Methanesulfonate; 2',3'-Cyclic AMP; 2',3'-Cyclic GMP; 2',3'-Cyclic UMP; Sulfoacetate; Butanesulfonate; Ethanesulfonate; Tyramine; IMP; Fe(III)hydoxamate, unloaded; 2,3-diaminopropionate; Cadmium; Enterochelin; Ferrichrome minus Fe(III); Cys Gly; N,N'-diacetylchitobiose; GMP; Hydrogen peroxide; UMP; Pyridoxamine; Fructoselysine; Phosphoethanolamine KDO(2)-lipid (A); Hepta-acylated core oligosaccharide lipid A (E. coli); Ethanolamine; Hexadecanoate (n-C16:0); D-Glucarate; D-Alanine; D-Mannitol; Maltose; (R)-Pantothenate; L-Asparagine; Citrate; L-Malate; D-Glucosamine; Myo-Inositol; L-Phenylalanine; L-Threonine; Uridine; Dodecanoate (n-C12:0); Alpha-D-Ribose 5-phosphate; Glycerol 2-phosphate; Hepta-acylated KDO(2)-lipid (A); CMP; Maltohexaose; Cytosine; Ethanol; Sn-Glycero-3-phosphoethanolamine; Phenylacetaldehyde; L-Histidine; Dimethyl sulfoxide; (S)-Propane-1,2-diol; Phenylpropanoate; N-Acetyl-D-glucosamine 1-phosphate; Galactitol; D-Glucuronate 1-phosphate; L-Threonine O-3-phosphate; Formaldehyde; Pyridoxine; N-Acetyl-D-galactosamine; Sulfur dioxide; Dimethyl sulfide; N-Acetyl-D-galactosamine 1-phosphate; Hydrogen cyanide; Phosphotyrosine; UDP-N-acetyl-D-glucosamine; UDP-N-acetyl-D-galactosamine; UDPglucose; UDPgalactose; UDP-D-glucuronate; 1,4-alpha-D-glucan; O-Phospho-L-serine; Xanthosine 5'-phosphate; DAMP; DIMP C10H12N4O7P; Isethionic acid; Arsenite; Thiocyanate; Ferric 2,3-dihydroxybenzoylserine; Ferroxamine minus Fe(3); Sn-Glycero-3-phosphocholine; Glycerophosphoglycerol; Sn-Glycero-3-phospho-1-inositol; Glycerophosphoserine; Phenethylamine; 3,4-Dihydroxyphenylacetaldehyde; L-Cysteine; Guanosine; Orotate; 2(alpha-D-Mannosyl)-D-glycerate; L-methionine-R-sulfoxide; DGMP; 4-Hydroxyphenylacetaldehyde; 3-(3-hydroxy-phenyl)propionate; D-Mannose 6-phosphate; Thiosulfate; Nitrous oxide; Maltotetraose; D-Alanyl-D-alanine; DTMP; Lipoate; Pyridoxal; D-Glucose 1-phosphate; L-Prolinylglycine; Beta D-Galactose; DUMP; (R)-Propane-1,2-diol; Superoxide anion; Alpha-D-Galactose 1-phosphate; DCMP; 2',3'-Cyclic CMP; 3 CMP; Urate; Shikimate; Coprogen unloaded (no Fe(III)); Silver; D-Cysteine; O-Acetyl-L-serine; Cu+; Aerobactin minus Fe3; Dopamine; D-tartrate; L-Galactonate; L-Homoserine; D-Carnitine; L-alanine-D-glutamate-meso-2,6-diaminoheptanedioate-D-alanine; 5-Dehydro-D-gluconate; L-alanine-D-glutamate-meso-2,6-diaminoheptanedioate; Psicoselysine; N-Acetyl-D-glucosamine(anhydrous)N-Acetylmuramic acid; Propanal; L-alanine-D-glutamate; 5-Methylthio-D-ribose; L-alanine-L-glutamate; Tetracycline; Minocycline; Arbutin; D-Xylonate; (2R,4S)-2-methyl-2,3,3,4-tetrahydroxytetrahydrofuran; Doxorubicin; 2,3-Dihydroxypropane-1-sulfonate; Cesium ion; Fusidic acid; Methylphosphonic acid; Chloramphenicol; Novobiocin; 2 Deoxy D glucose.
Boundary reactions, extracellular, leaves the system: Sulphoquinovose; 4-aminobenzoyl-glutamate; Rifampin; 1-O-methyl-Beta-D-glucuronate; Quinate; 3-Hydroxypropanoate; 2-Oxobutanoate; Glyoxylate; Glycogen; Gamma-glutamyl-gamma aminobutyric acid; 4-Hydroxybenzoate; Oxalate; N-Acetyl-L-glutamate; D-Glutamate; L-Citrulline; Hydroxylamine; Gly asp L; Gly glu L; L alanylglycine; Gly pro L; Ala L asp L; Ala Gln; Ala L glu L; Ala His; Ala Leu; Ala L Thr L; Gly asn L; Gly Gln; Gly Met; Met L ala L.
Boundary reactions, cytoplasm, leaves the system: Uracil.
Boundary reactions, extracellular, closed by default: Nitrite.